(S)-propane-1,2-diol degradation in an organism or community that the file does not name
Subsystem of agita_genomic (mishakula-group/Dechloromonas_agitata_GSM), a genome-scale metabolic model of an organism or community that the file does not name. It holds 22 reactions and 8 genes.

1. ATP:acetate phosphotransferase (ACKr), EC 2.7.2.15, 2.7.2.1
   ATP-c0 + Acetate-c0 <-> ADP-c0 + Acetylphosphate-c0  (cytosol)
   Genes: NZ_KI912532_1_1583957_1585129 or NZ_KI912532_1_1933116_1931956 or NZ_KI912532_1_2188128_2186944
   KEGG R00315; MetaNetX MNXR95269

2. ATP:propanoate phosphotransferase (rxn00985_c0), EC 2.7.2.15, 2.7.2.1
   ATP-c0 + Propionate <-> ADP-c0 + Propionyl phosphate-c0  (cytosol)
   Genes: NZ_KI912532_1_1583957_1585129 or NZ_KI912532_1_1933116_1931956 or NZ_KI912532_1_2188128_2186944
   KEGG R01353; MetaNetX MNXR106946

3. ATP:butanoate 1-phosphotransferase (rxn01236_c0), EC 2.7.2.7, 2.7.2.1, 2.7.2.15, 2.7.2.14
   ATP-c0 + Butyrate <-> ADP-c0 + Butanoylphosphate-c0  (cytosol)
   Genes: NZ_KI912532_1_1583933_1585129 or NZ_KI912532_1_1933116_1931956 or NZ_KI912532_1_2188125_2186932
   KEGG R01688; MetaNetX MNXR107122

4. ATP:branched-chain-fatty-acid 1-phosphotransferase (rxn02812_c0), EC 2.7.2.7, 2.7.2.1, 2.7.2.15, 2.7.2.14
   H+-c0 + ATP-c0 + Isobutyrate-c0 <-> ADP-c0 + 2-Methylpropionyl phosphate  (cytosol)
   Genes: NZ_KI912532_1_1583933_1585129 or NZ_KI912532_1_1933116_1931956 or NZ_KI912532_1_2188125_2186932
   KEGG R04002; MetaNetX MNXR108581

5. propanoyl-CoA:phosphate propanoyltransferase (PCPPTh), EC 2.3.1.222
   Phosphate-c0 + Propionyl-CoA-c0 <-> CoA-c0 + Propionyl phosphate-c0  (cytosol)
   Genes: NZ_KI912532_1_2186892_2186341
   KEGG R00921; MetaNetX MNXR102416

6. ethanol:NAD+ oxidoreductase (ALCD2ir), EC 1.1.1.1
   NAD-c0 + Ethanol-c0 <-> H+-c0 + NADH-c0 + Acetaldehyde-c0  (cytosol)
   Genes: NZ_KI912532_1_1578478_1579611
   KEGG R00754; MetaNetX MNXR95725

7. retinol:NAD+ oxidoreductase (RDH1), EC 1.1.1.1
   NAD-c0 + Retinol-c0 <-> H+-c0 + NADH-c0 + Retinal-c0  (cytosol)
   Genes: NZ_KI912532_1_1578478_1579611
   KEGG R02124; MetaNetX MNXR103439

8. Propane-1,3-diol:NAD+ 1-oxidoreductase (ALCD3), EC 1.1.1.202
   H+-c0 + NADH-c0 + Propanal-c0 <-> NAD-c0 + Optal-c0  (cytosol)
   Genes: NZ_KI912532_1_1578478_1579611
   KEGG R02377; MetaNetX MNXR95727

9. Glycerol:NAD+ oxidoreductase (ALCD19), EC 1.1.1.21, 1.1.1.139
   NAD-c0 + Glycerol-c0 -> H+-c0 + NADH-c0 + D-Glyceraldehyde-c0  (cytosol)
   Genes: NZ_KI912532_1_1578478_1579611 or NZ_KI912532_1_2258826_2259962
   KEGG R01036; MetaNetX MNXR95709 Closed in the default model.

10. Phenylethylalcohol:NAD+ oxidoreductase (ALCD25xi), EC 1.1.1.1
   NAD-c0 + 2-phenylethanol-c0 <-> H+-c0 + NADH-c0 + alpha-Tolualdehyde-c0  (cytosol)
   Genes: NZ_KI912532_1_1578478_1579611
   KEGG R02611; MetaNetX MNXR95722

11. 4-Hydroxyphenylethanol:NAD+ oxidoreductase (rxn02996_c0), EC 1.1.1.1
   NAD-c0 + Tyrosol <-> H+-c0 + NADH-c0 + 4-Hydroxyphenylacetaldehyde-c0  (cytosol)
   Genes: NZ_KI912532_1_1578478_1579611
   KEGG R04304; MetaNetX MNXR108795

12. rxn03282 (rxn03282_c0), EC 1.1.1.1
   NAD-c0 + 5beta-Cholestane-3alpha,7alpha,26-triol <-> H+-c0 + NADH-c0 + 3alpha,7alpha-Dihydroxy-5beta-cholestan-26-al  (cytosol)
   Genes: NZ_KI912532_1_1578478_1579611
   KEGG R04805; MetaNetX MNXR109129

13. 3,4-dihydroxyphenylethyleneglycol:NAD+ oxidoreductase (34DHOXPEGOX), EC 1.1.1.1
   NAD-c0 + 3,4-Dihydroxyphenylethyleneglycol-c0 <-> H+-c0 + NADH-c0 + 3,4-Dihydroxymandelaldehyde-c0  (cytosol)
   Genes: NZ_KI912532_1_1578478_1579611
   KEGG R04880; MetaNetX MNXR94833

14. 3-Methylbutanol:NAD(P) oxidoreductase (rxn03955_c0), EC 1.1.1.1
   NAD-c0 + Isoamyl alcohol-c0 <-> H+-c0 + NADH-c0 + 3-Methylbutanal-c0  (cytosol)
   Genes: NZ_KI912532_1_1578478_1579611
   MetaNetX MNXR95720

15. 1-hydroxymethylnaphthalene:NAD+ oxidoreductase (rxn04726_c0), EC 1.1.1.1
   NAD-c0 + 1-Naphthalenemethanol <-> H+-c0 + NADH-c0 + 1-Naphthaldehyde  (cytosol)
   Genes: NZ_KI912532_1_1578478_1579611
   KEGG R06917; MetaNetX MNXR110642

16. (2-naphthyl)methanol:NAD+ oxidoreductase (rxn04736_c0), EC 1.1.1.1
   NAD-c0 + (2-Naphthyl)methanol <-> H+-c0 + NADH-c0 + 2-Naphthaldehyde  (cytosol)
   Genes: NZ_KI912532_1_1578478_1579611
   KEGG R06927; MetaNetX MNXR110652

17. Trichloroethanol:NAD+ oxidoreductase (rxn04908_c0), EC 1.1.1.1
   H+-c0 + NADH-c0 + Chloral hydrate -> H2O-c0 + NAD-c0 + Trichloroethanol  (cytosol)
   Genes: NZ_KI912532_1_1578478_1579611
   KEGG R07105; MetaNetX MNXR110813

18. alcophosphamide:NAD+ oxidoreductase (rxn11809_c0), EC 1.1.1.1
   H+-c0 + NADH-c0 + Aldophosphamide <-> NAD-c0 + Alcophosphamide  (cytosol)
   Genes: NZ_KI912532_1_1578478_1579611
   KEGG R08281; MetaNetX MNXR111836

19. 2-phenyl-1,3-propanediol monocarbamate:NAD+ oxidoreductase (rxn11834_c0), EC 1.1.1.1
   NAD-c0 + 2-Phenyl-1,3-propanediol monocarbamate <-> H+-c0 + NADH-c0 + 3-Carbamoyl-2-phenylpropionaldehyde  (cytosol)
   Genes: NZ_KI912532_1_1578478_1579611
   KEGG R08306; MetaNetX MNXR111858

20. 4-hydroxy-5-phenyltetrahydro-1,3-oxazin-2-one:NAD+ oxidoreductase (rxn11838_c0), EC 1.1.1.1
   NAD-c0 + 4-Hydroxy-5-phenyltetrahydro-1,3-oxazin-2-one <-> H+-c0 + NADH-c0 + 5-Phenyl-1,3-oxazinane-2,4-dione  (cytosol)
   Genes: NZ_KI912532_1_1578478_1579611
   KEGG R08310; MetaNetX MNXR111862

21. trans-3-Chloro-2-propene-1-ol:NAD+ oxidoreductase (rxn14054_c0), EC 1.1.1.1
   NAD-c0 + trans-3-Chloro-2-propene-1-ol <-> H+-c0 + NADH-c0 + 3-Chloroallyl aldehyde  (cytosol)
   Genes: NZ_KI912532_1_1578478_1579611
   KEGG R05233; MetaNetX MNXR109409

22. cis-3-Chloro-2-propene-1-ol:NAD+ oxidoreductase (rxn14089_c0), EC 1.1.1.1
   NAD-c0 + cis-3-Chloro-2-propene-1-ol <-> H+-c0 + NADH-c0 + cis-3-Chloroallyl aldehyde  (cytosol)
   Genes: NZ_KI912532_1_1578478_1579611
   KEGG R05234; MetaNetX MNXR109410